Path2Models BMID000000142831: Nicotinate and nicotinamide metabolism
Organism: Providencia stuartii (strain MRSN 2154)
20 reactions and 19 genes.
The model assigns no subsystems; reactions are grouped by the KEGG pathway of their KEGG reaction, so a group may be only a fragment of its pathway. Arrows are two-way because the pipeline did not curate directions.

1. L-aspartate:NADP+ oxidoreductase (deaminating) (MNXR60407_i), EC 1.4.1.21
   H(+) + H(+) + Iminoaspartate + NADPH <=> L-aspartate(1-) + NADP(+)  (intracellular)
   Genes: S70_18990 or S70_03165

2. L-aspartate:NAD+ oxidoreductase (deaminating) (MNXR55081_i), EC 1.4.1.21
   H(+) + H(+) + NADH(2-) + Iminoaspartate <=> L-aspartate(1-) + NAD(+)  (intracellular)
   Genes: S70_18990 or S70_03165

3. L-aspartate:oxygen oxidoreductase (MNXR55085_i), EC 1.4.3.16
   H(+) + hydrogen peroxide + Iminoaspartate <=> dioxygen + L-aspartate(1-)  (intracellular)
   Genes: S70_03165 or S70_18990

4. Deamido-NAD+:L-glutamine amido-ligase (AMP-forming) (MNXR33034_i), EC 6.3.1.5, 6.3.5.1
   H2O + ATP + deamido-NAD(2-) + L-glutamine zwitterion <=> H(+) + diphosphate(3-) + AMP + NAD(+) + L-glutamate  (intracellular)
   Genes: S70_03055

5. NAD+ phosphohydrolase (MNXR3745_i), EC 3.6.1.22, 3.6.1.9, 6.5.1.2
   H2O + NAD(+) <=> 2 H(+) + AMP + beta-nicotinamide D-ribonucleotide  (intracellular)
   Genes: S70_08520

6. ATP:nicotinamide-nucleotide adenylyltransferase (MNXR3827_i), EC 2.7.7.1, 2.7.7.18
   H(+) + ATP + beta-nicotinamide D-ribonucleotide <=> diphosphate(3-) + NAD(+)  (intracellular)
   Genes: S70_15370

7. ATP:NAD+ 2'-phosphotransferase (MNXR3759_i), EC 2.7.1.23
   H(+) + NADP(+) + ADP <=> ATP + NAD(+)  (intracellular)
   Genes: S70_03215 or S70_11275 or S70_20540 or S70_20545

8. NADPH:NAD+ oxidoreductase (MNXR3771_i), EC 1.6.1.1, 1.6.1.2
   NADPH + NAD(+) <=> NADH(2-) + NADP(+)  (intracellular)
   Genes: S70_11275 or S70_20540 or S70_20545 or S70_03215

9. deamido-NAD+:ammonia ligase (AMP-forming) (MNXR3769_i), EC 6.3.1.5, 6.3.5.1
   H(+) + diphosphate(3-) + AMP + NAD(+) <=> NH4(+) + ATP + deamido-NAD(2-)  (intracellular)
   Genes: S70_03055

10. Deamino-NAD+ nucleotidohydrolase (MNXR1659_i), EC 3.6.1.22, 3.6.1.9
   H2O + deamido-NAD(2-) <=> 2 H(+) + AMP + nicotinate beta-D-ribonucleotide  (intracellular)
   Genes: S70_08520

11. Nicotinate-nucleotide:pyrophosphate phosphoribosyltransferase (carboxylating) (MNXR55770_i), EC 2.4.2.19
   2 H(+) + 5-phosphoribosyl diphosphate + quinolinate(2-) <=> diphosphate(3-) + CO(2) + nicotinate beta-D-ribonucleotide  (intracellular)
   Genes: S70_03770

12. Nicotinate D-ribonucleotide phosphohydrolase (MNXR3870_i), EC 3.1.3.5
   nicotinate beta-D-ribonucleotide + H2O <=> beta-D-ribosylnicotinate + phosphate  (intracellular)
   Genes: S70_02420 or S70_04885 or S70_05615

13. Nicotinate D-ribonucleoside:orthophosphate ribosyltransferase (MNXR3856_i), EC 2.4.2.1
   H(+) + nicotinate + alpha-D-ribose 1-phosphate(2-) <=> beta-D-ribosylnicotinate + phosphate  (intracellular)
   Genes: S70_07410 or S70_10690

14. ATP:nicotinamide-nucleotide adenylyltransferase (MNXR3836_i), EC 2.7.7.1, 2.7.7.18
   H(+) + nicotinate beta-D-ribonucleotide + ATP <=> diphosphate(3-) + deamido-NAD(2-)  (intracellular)
   Genes: S70_15370

15. Nicotinate D-ribonucleotide:diphosphate phosphoribosyltransferase (MNXR55749_i), EC 2.4.2.11
   H(+) + nicotinate + 5-phosphoribosyl diphosphate <=> diphosphate(3-) + nicotinate beta-D-ribonucleotide  (intracellular)
   Genes: S70_17230

16. Nicotinamide amidohydrolase (MNXR3835_i), EC 3.5.1.19
   H2O + nicotinamide <=> NH4(+) + nicotinate  (intracellular)
   Genes: S70_00725

17. Nicotinamide ribonucleotide phosphohydrolase (MNXR15016_i), EC 3.1.3.5
   H2O + beta-nicotinamide D-ribonucleotide <=> beta-nicotinamide D-riboside + phosphate  (intracellular)
   Genes: S70_02420 or S70_04885 or S70_05615

18. N-ribosylnicotinamide ribohydrolase (MNXR56074_i), EC 3.2.2.1, 3.2.2.3
   H(+) + nicotinamide + beta-D-ribose <=> beta-nicotinamide D-riboside + H2O  (intracellular)
   Genes: S70_07980

19. N-Ribosylnicotinamide:orthophosphate ribosyltransferase (MNXR4360_i), EC 2.4.2.1
   H(+) + nicotinamide + alpha-D-ribose 1-phosphate(2-) <=> beta-nicotinamide D-riboside + phosphate  (intracellular)
   Genes: S70_07410 or S70_10690

20. glycerone phosphate:iminosuccinate alkyltransferase (cyclizing) (MNXR55871_i), EC 2.5.1.72
   Iminoaspartate + glycerone phosphate <=> 2 H2O + quinolinate(2-) + phosphate  (intracellular)
   Genes: S70_15850